A KEGG organism pathway
Organism: Rhodococcus sp. 21391 (Prokaryotes > Bacteria > Actinomycetota > Rhodococcus)
Projected from a reference pathway through KEGG orthologs, so not all of it need apply to this organism.
Only part of this genome's gene assignments is listed here.

## Reactions
- 4-Methylcatechol => 3-Methyl-cis,cis-hexadienedioate. 4-Methylcatechol + Oxygen <=> 3-Methyl-cis,cis-hexadienedioate (R05299, EC 1.13.11.1). Catalysed by catechol 1,2-dioxygenase: catA (GO592_01850), catA (GO592_02640), catA (GO592_34435).
- 2-Chloro-5-methylmaleylacetate => 5-Methylmaleylacetate. 2-Chloro-5-methylmaleylacetate + NADH + H+ <=> 5-Methylmaleylacetate + NAD+ + Hydrochloric acid (R09223, EC 1.3.1.32). Catalysed by maleylacetate reductase: GO592_12615.
- 5-Methylmaleylacetate => 2-Methyl-3-oxoadipate. 5-Methylmaleylacetate + NADH + H+ <=> 2-Methyl-3-oxoadipate + NAD+ (R09224, EC 1.3.1.32). Catalysed by maleylacetate reductase: GO592_12615.

Name of this pathway: Toluene degradation - Rhodococcus sp. 21391
KEGG pathway rhzq00623
Class: Metabolism > Xenobiotics biodegradation and metabolism
